Cardiolipin Biosynthesis CL(14:1(9Z)/16:1(9Z)/20:0/20:0) (PW011251)

Organism: Saccharomyces cerevisiae S288C
Source: YMDB

Proteins
Probable 1-acyl-sn-glycerol-3-phosphate acyltransferase (SLC1, YDL052C, P33333); Glycerol-3-phosphate O-acyltransferase 1 (GPT1, YBL011W, P32784); Glycerol-3-phosphate O-acyltransferase 2 (GPT2, YKR067W, P36148); Lysophospholipid acyltransferase (ALE1, YOR175C, Q08548); CDP-diacylglycerol--glycerol-3-phosphate 3-phosphatidyltransferase (PGS1, YCL004W, P25578); Phosphatidate cytidylyltransferase (CDS1, YBR029C, P38221); Cardiolipin synthase (CRD1, YDL142C, Q07560); Lipase 5 (TGL5, YOR081C, Q12043); Lipase 4 (TGL4, YKR089C, P36165); Phosphatidylglycerophosphatase GEP4, mitochondrial (GEP4, YHR100C, P38812); Taz1p (N1NWI7); Cld1p (N1P9W4); Mitochondrial distribution and morphology protein 35 (MDM35, YKL053C-A, O60200); Mitochondrial distribution and morphology protein 10 (MDM10, YAL010C, P18409); Maintenance of mitochondrial morphology protein 1 (MMM1, YLL006W, P41800); Mitochondrial distribution and morphology protein 34 (MDM34, YGL219C, P53083); Phosphatidate cytidylyltransferase, mitochondrial (TAM41, YGR046W, P53230); Protein UPS1, mitochondrial (UPS1, YLR193C, Q05776); Lysophosphatidic acid:oleoyl-CoA acyltransferase 1 (LOA1, YPR139C, Q06508); Mitochondrial distribution and morphology protein 12 (MDM12, YOL009C, Q92328)

Metabolites
Coenzyme A; Glycerol 3-phosphate; Pyrophosphate; LPA(16:0/0:0); Cytidine triphosphate; Palmityl-CoA; Dihydroxyacetone phosphate; Cytidine monophosphate; NADPH; NADP; hexadec-2-enoyl-CoA; palmitoyl-CoA; hydron; water; phosphate; PA(16:0/16:1(9Z)); CL(14:1(9Z)/16:1(9Z)/20:0/20:0); 1-MLCL(0:0/16:0/16:0/16:0); 2-MLCL(16:0/16:0/16:0/0:0); CDP-DG(14:1(9Z)/16:1(9Z)); CDP-DG(20:0/20:0); PA(14:1(9Z)/16:1(9Z)); PGP(14:1(9Z)/16:1(9Z)); PG(14:1(9Z)/16:1(9Z)); Glycerone phosphate

Reactions of these enzymes among the pathway's metabolites
1. PA(14:1(9Z)/16:1(9Z)) + Hydrogen Ion + Cytidine triphosphate => Pyrophosphate + CDP-DG(14:1(9Z)/16:1(9Z)); enzyme: Phosphatidate cytidylyltransferase (CDS1), Phosphatidate cytidylyltransferase, mitochondrial (TAM41)
2. CDP-DG(14:1(9Z)/16:1(9Z)) + Glycerol 3-phosphate => PGP(14:1(9Z)/16:1(9Z)) + Hydrogen Ion + Cytidine monophosphate; enzyme: CDP-diacylglycerol--glycerol-3-phosphate 3-phosphatidyltransferase (PGS1)
3. PGP(14:1(9Z)/16:1(9Z)) + Water => Phosphate + PG(14:1(9Z)/16:1(9Z)); enzyme: Phosphatidylglycerophosphatase GEP4, mitochondrial (GEP4)
4. PG(14:1(9Z)/16:1(9Z)) + CDP-DG(20:0/20:0) => Cytidine monophosphate + Hydrogen Ion + CL(14:1(9Z)/16:1(9Z)/20:0/20:0); enzyme: Cardiolipin synthase (CRD1)
5. CL(14:1(9Z)/16:1(9Z)/20:0/20:0) => 1-MLCL(0:0/16:0/16:0/16:0); enzyme: Cld1p (N1P9W4)
6. 2-MLCL(16:0/16:0/16:0/0:0) => CL(14:1(9Z)/16:1(9Z)/20:0/20:0); enzyme: Taz1p (N1NWI7)